iSyn706 (extrevaro/CYANICA): Alanine, aspartate and glutamate metabolism
Organism: an organism or community that the file does not name
16 reactions.

reaction | equation | compartment | EC | gene rule | PMID
L-alanine dehydrogenase | H+ + Pyruvate + Nicotinamide adenine dinucleotide - reduced + Ammonium → H2O + Nicotinamide adenine dinucleotide + L-Alanine | cytoplasm | - | - | -
alanine racemase | L-Alanine ⇌ D-Alanine | cytoplasm | 5.1.1.1 | - | -
D-alanine-D-alanine ligase (reversible) | ATP + 2 D-Alanine ⇌ H+ + ADP + Phosphate + D-Alanyl-D-alanine | cytoplasm | 6.3.2.4 | - | -
Alanyl-tRNA synthetase | ATP + L-Alanine + tRNA(Ala) → Diphosphate + AMP + L-Alanyl-tRNA(Ala) | cytoplasm | 6.1.1.7 | - | -
UDP-N-acetylmuramoyl-L-alanine synthetase | ATP + L-Alanine + UDP-N-acetylmuramate → H+ + ADP + Phosphate + UDP-N-acetylmuramoyl-L-alanine | cytoplasm | 6.3.2.8 | - | -
argininosuccinate synthase | ATP + L-Aspartate + L-Citrulline → H+ + Diphosphate + AMP + N(omega)-(L-Arginino)succinate | cytoplasm | 6.3.4.5 | - | -
argininosuccinate lyase | N(omega)-(L-Arginino)succinate ⇌ Fumarate + L-Arginine | cytoplasm | 4.3.2.1 | - | -
Asparaginyl-tRNA synthetase | ATP + L-Asparagine + tRNA(Asn) → Diphosphate + AMP + L-Asparaginyl-tRNA(Asn) | cytoplasm | 6.1.1.22 | - | -
aspartate 1-decarboxylase | H+ + L-Aspartate → CO2 + beta-Alanine | cytoplasm | 4.1.1.11, 4.1.1.15 | - | -
aspartate kinase, irreversible | ATP + L-Aspartate → ADP + 4-Phospho-L-aspartate | cytoplasm | - | - | -
aspartate-semialdehyde dehydrogenase, irreversible | H+ + Nicotinamide adenine dinucleotide phosphate - reduced + 4-Phospho-L-aspartate → Nicotinamide adenine dinucleotide phosphate + Phosphate + L-Aspartate 4-semialdehyde | cytoplasm | - | - | -
Aspartyl-tRNA synthetase | ATP + L-Aspartate + tRNA(Asp) → Diphosphate + AMP + L-Aspartyl-tRNA(Asp) | cytoplasm | 6.1.1.12, 6.1.1.23 | - | -
(S)-1-pyrroline-5-carboxylate:NAD+ oxidoreductase | 2 H2O + Nicotinamide adenine dinucleotide + 1-Pyrroline-5-carboxylate → H+ + L-Glutamate + Nicotinamide adenine dinucleotide - reduced | cytoplasm | - | - | -
L-Glutamate:NADP+ oxidoreductase (transaminating) | Nicotinamide adenine dinucleotide phosphate + 2 L-Glutamate → H+ + Nicotinamide adenine dinucleotide phosphate - reduced + 2-Oxoglutarate + L-Glutamine | cytoplasm | - | - | -
(S)-1-pyrroline-5-carboxylate:NADP+ oxidoreductase | 2 H2O + Nicotinamide adenine dinucleotide phosphate + 1-Pyrroline-5-carboxylate → H+ + Nicotinamide adenine dinucleotide phosphate - reduced + L-Glutamate | cytoplasm | - | - | -
succinate-semialdehyde:NAD+ oxidoreductase | H2O + Succinic semialdehyde + Nicotinamide adenine dinucleotide → H+ + Nicotinamide adenine dinucleotide - reduced + Succinate | cytoplasm | - | - | -